One subsystem of ecModel_batch (SysBioChalmers/EnzymeConstrained_humanModels), a genome-scale metabolic model of Homo sapiens: 403 reactions and 77 genes (part 1 of 2).

- glycerol + NADP+ -> pmet_HMR_0458 in the mitochondria. (arm), encoded by AKR1B1 or AKR1A1 or ADH6 or ADH1A or ADH7 or ADH1B or ADH5 or AKR1B10 or ADH4 or ADH1C.
- 1.9425e-06 prot_P15121 [extracellular] + pmet_HMR_0458 [mitochondria] -> glyceraldehyde [mitochondria] + H+ [mitochondria] + NADPH [mitochondria]. (No1), encoded by AKR1B1.
- glyceraldehyde + H2O + NAD+ -> pmet_HMR_0459 in the mitochondria. (arm), encoded by ALDH3A2 or ALDH2 or ALDH1B1 or ALDH9A1 or ALDH7A1.
- 7.9365e-05 prot_P51648 [extracellular] + pmet_HMR_0459 [mitochondria] -> glycerate [mitochondria] + 2 H+ [mitochondria] + NADH [mitochondria]. (No1), encoded by ALDH3A2.
- 7.9365e-05 prot_P05091 [extracellular] + pmet_HMR_0459 [mitochondria] -> glycerate [mitochondria] + 2 H+ [mitochondria] + NADH [mitochondria]. (No2), encoded by ALDH2.
- 7.9365e-05 prot_P30837 [extracellular] + pmet_HMR_0459 [mitochondria] -> glycerate [mitochondria] + 2 H+ [mitochondria] + NADH [mitochondria]. (No3), encoded by ALDH1B1.
- 7.9365e-05 prot_P49189 [extracellular] + pmet_HMR_0459 [mitochondria] -> glycerate [mitochondria] + 2 H+ [mitochondria] + NADH [mitochondria]. (No4), encoded by ALDH9A1.
- 7.9365e-05 prot_P49419 [extracellular] + pmet_HMR_0459 [mitochondria] -> glycerate [mitochondria] + 2 H+ [mitochondria] + NADH [mitochondria]. (No5), encoded by ALDH7A1.
- 0.0098155 prot_P14550 [extracellular] + pmet_HMR_0458 [mitochondria] -> glyceraldehyde [mitochondria] + H+ [mitochondria] + NADPH [mitochondria]. (No2), encoded by AKR1A1.
- 9.812e-07 prot_P28332 [extracellular] + pmet_HMR_0458 [mitochondria] -> glyceraldehyde [mitochondria] + H+ [mitochondria] + NADPH [mitochondria]. (No3), encoded by ADH6.
- 9.812e-07 prot_P07327 [extracellular] + pmet_HMR_0458 [mitochondria] -> glyceraldehyde [mitochondria] + H+ [mitochondria] + NADPH [mitochondria]. (No4), encoded by ADH1A.
- 9.812e-07 prot_P40394 [extracellular] + pmet_HMR_0458 [mitochondria] -> glyceraldehyde [mitochondria] + H+ [mitochondria] + NADPH [mitochondria]. (No5), encoded by ADH7.
- 9.812e-07 prot_P00325 [extracellular] + pmet_HMR_0458 [mitochondria] -> glyceraldehyde [mitochondria] + H+ [mitochondria] + NADPH [mitochondria]. (No6), encoded by ADH1B.
- 9.812e-07 prot_P11766 [extracellular] + pmet_HMR_0458 [mitochondria] -> glyceraldehyde [mitochondria] + H+ [mitochondria] + NADPH [mitochondria]. (No7), encoded by ADH5.
- 1.1067e-06 prot_O60218 [extracellular] + pmet_HMR_0458 [mitochondria] -> glyceraldehyde [mitochondria] + H+ [mitochondria] + NADPH [mitochondria]. (No8), encoded by AKR1B10.
- 9.812e-07 prot_P08319 [extracellular] + pmet_HMR_0458 [mitochondria] -> glyceraldehyde [mitochondria] + H+ [mitochondria] + NADPH [mitochondria]. (No9), encoded by ADH4.
- 9.812e-07 prot_P00326 [extracellular] + pmet_HMR_0458 [mitochondria] -> glyceraldehyde [mitochondria] + H+ [mitochondria] + NADPH [mitochondria]. (No10), encoded by ADH1C.
- lauroyl-CoA + sn-glycerol-3-phosphate -> pmet_HMR_0486 in the cytosol. (arm), encoded by GPAM or GPAT3 or GPAT4 or GPAT2.
- pmet_HMR_0486 [cytosol] + 0.0030259 prot_Q9HCL2 [extracellular] -> 1-acylglycerol-3P-laur [cytosol] + CoA [cytosol]. (No1), encoded by GPAM.
- pmet_HMR_0486 [cytosol] + 0.0030259 prot_Q53EU6 [extracellular] -> 1-acylglycerol-3P-laur [cytosol] + CoA [cytosol]. (No2), encoded by GPAT3.
- pmet_HMR_0486 [cytosol] + 0.0030259 prot_Q86UL3 [extracellular] -> 1-acylglycerol-3P-laur [cytosol] + CoA [cytosol]. (No3), encoded by GPAT4.
- pmet_HMR_0486 [cytosol] + 0.0030259 prot_Q6NUI2 [extracellular] -> 1-acylglycerol-3P-laur [cytosol] + CoA [cytosol]. (No4), encoded by GPAT2.
- sn-glycerol-3-phosphate + tridecanoyl-CoA -> pmet_HMR_0487 in the cytosol. (arm), encoded by GPAM or GPAT3 or GPAT4 or GPAT2.
- 0.0030259 prot_Q9HCL2 [extracellular] + pmet_HMR_0487 [cytosol] -> 1-acylglycerol-3P-tridec [cytosol] + CoA [cytosol]. (No1), encoded by GPAM.
- 0.0030259 prot_Q53EU6 [extracellular] + pmet_HMR_0487 [cytosol] -> 1-acylglycerol-3P-tridec [cytosol] + CoA [cytosol]. (No2), encoded by GPAT3.
- 0.0030259 prot_Q86UL3 [extracellular] + pmet_HMR_0487 [cytosol] -> 1-acylglycerol-3P-tridec [cytosol] + CoA [cytosol]. (No3), encoded by GPAT4.
- 0.0030259 prot_Q6NUI2 [extracellular] + pmet_HMR_0487 [cytosol] -> 1-acylglycerol-3P-tridec [cytosol] + CoA [cytosol]. (No4), encoded by GPAT2.
- myristoyl-CoA + sn-glycerol-3-phosphate -> pmet_HMR_0488 in the cytosol. (arm), encoded by GPAM or GPAT3 or GPAT4 or GPAT2.
- 0.0030259 prot_Q9HCL2 [extracellular] + pmet_HMR_0488 [cytosol] -> 1-acylglycerol-3P-myrist [cytosol] + CoA [cytosol]. (No1), encoded by GPAM.
- 0.0030259 prot_Q53EU6 [extracellular] + pmet_HMR_0488 [cytosol] -> 1-acylglycerol-3P-myrist [cytosol] + CoA [cytosol]. (No2), encoded by GPAT3.
- 0.0030259 prot_Q86UL3 [extracellular] + pmet_HMR_0488 [cytosol] -> 1-acylglycerol-3P-myrist [cytosol] + CoA [cytosol]. (No3), encoded by GPAT4.
- 0.0030259 prot_Q6NUI2 [extracellular] + pmet_HMR_0488 [cytosol] -> 1-acylglycerol-3P-myrist [cytosol] + CoA [cytosol]. (No4), encoded by GPAT2.
- (9E)-tetradecenoyl-CoA + sn-glycerol-3-phosphate -> pmet_HMR_0489 in the cytosol. (arm), encoded by GPAM or GPAT3 or GPAT4 or GPAT2.
- 0.0030259 prot_Q9HCL2 [extracellular] + pmet_HMR_0489 [cytosol] -> 1-acylglycerol-3P-9-tetrade [cytosol] + CoA [cytosol]. (No1), encoded by GPAM.
- 0.0030259 prot_Q53EU6 [extracellular] + pmet_HMR_0489 [cytosol] -> 1-acylglycerol-3P-9-tetrade [cytosol] + CoA [cytosol]. (No2), encoded by GPAT3.
- 0.0030259 prot_Q86UL3 [extracellular] + pmet_HMR_0489 [cytosol] -> 1-acylglycerol-3P-9-tetrade [cytosol] + CoA [cytosol]. (No3), encoded by GPAT4.
- 0.0030259 prot_Q6NUI2 [extracellular] + pmet_HMR_0489 [cytosol] -> 1-acylglycerol-3P-9-tetrade [cytosol] + CoA [cytosol]. (No4), encoded by GPAT2.
- (7Z)-tetradecenoyl-CoA + 2 H+ + sn-glycerol-3-phosphate -> pmet_HMR_0490 in the cytosol. (arm), encoded by GPAM or GPAT3 or GPAT4 or GPAT2.
- 0.0030259 prot_Q9HCL2 [extracellular] + pmet_HMR_0490 [cytosol] -> 1-acylglycerol-3P-7-tetrade [cytosol] + CoA [cytosol]. (No1), encoded by GPAM.
- 0.0030259 prot_Q53EU6 [extracellular] + pmet_HMR_0490 [cytosol] -> 1-acylglycerol-3P-7-tetrade [cytosol] + CoA [cytosol]. (No2), encoded by GPAT3.
- 0.0030259 prot_Q86UL3 [extracellular] + pmet_HMR_0490 [cytosol] -> 1-acylglycerol-3P-7-tetrade [cytosol] + CoA [cytosol]. (No3), encoded by GPAT4.
- 0.0030259 prot_Q6NUI2 [extracellular] + pmet_HMR_0490 [cytosol] -> 1-acylglycerol-3P-7-tetrade [cytosol] + CoA [cytosol]. (No4), encoded by GPAT2.
- 5-tetradecenoyl-CoA + sn-glycerol-3-phosphate -> pmet_HMR_0491 in the cytosol. (arm), encoded by GPAM or GPAT3 or GPAT4 or GPAT2.
- 0.0030259 prot_Q9HCL2 [extracellular] + pmet_HMR_0491 [cytosol] -> 1-acylglycerol-3P-5-tetrade [cytosol] + CoA [cytosol]. (No1), encoded by GPAM.
- 0.0030259 prot_Q53EU6 [extracellular] + pmet_HMR_0491 [cytosol] -> 1-acylglycerol-3P-5-tetrade [cytosol] + CoA [cytosol]. (No2), encoded by GPAT3.
- 0.0030259 prot_Q86UL3 [extracellular] + pmet_HMR_0491 [cytosol] -> 1-acylglycerol-3P-5-tetrade [cytosol] + CoA [cytosol]. (No3), encoded by GPAT4.
- 0.0030259 prot_Q6NUI2 [extracellular] + pmet_HMR_0491 [cytosol] -> 1-acylglycerol-3P-5-tetrade [cytosol] + CoA [cytosol]. (No4), encoded by GPAT2.
- pentadecanoyl-CoA + sn-glycerol-3-phosphate -> pmet_HMR_0492 in the cytosol. (arm), encoded by GPAM or GPAT3 or GPAT4 or GPAT2.
- 0.0030259 prot_Q9HCL2 [extracellular] + pmet_HMR_0492 [cytosol] -> 1-acylglycerol-3P-pentade [cytosol] + CoA [cytosol]. (No1), encoded by GPAM.
- 0.0030259 prot_Q53EU6 [extracellular] + pmet_HMR_0492 [cytosol] -> 1-acylglycerol-3P-pentade [cytosol] + CoA [cytosol]. (No2), encoded by GPAT3.
- 0.0030259 prot_Q86UL3 [extracellular] + pmet_HMR_0492 [cytosol] -> 1-acylglycerol-3P-pentade [cytosol] + CoA [cytosol]. (No3), encoded by GPAT4.
- 0.0030259 prot_Q6NUI2 [extracellular] + pmet_HMR_0492 [cytosol] -> 1-acylglycerol-3P-pentade [cytosol] + CoA [cytosol]. (No4), encoded by GPAT2.
- palmitoyl-CoA + sn-glycerol-3-phosphate -> pmet_HMR_0493 in the cytosol. (arm), encoded by GPAM or GPAT3 or GPAT4 or GPAT2.
- 0.0030259 prot_Q9HCL2 [extracellular] + pmet_HMR_0493 [cytosol] -> 1-acylglycerol-3P-palm [cytosol] + CoA [cytosol]. (No1), encoded by GPAM.
- 0.0030259 prot_Q53EU6 [extracellular] + pmet_HMR_0493 [cytosol] -> 1-acylglycerol-3P-palm [cytosol] + CoA [cytosol]. (No2), encoded by GPAT3.
- 0.0030259 prot_Q86UL3 [extracellular] + pmet_HMR_0493 [cytosol] -> 1-acylglycerol-3P-palm [cytosol] + CoA [cytosol]. (No3), encoded by GPAT4.
- 0.0030259 prot_Q6NUI2 [extracellular] + pmet_HMR_0493 [cytosol] -> 1-acylglycerol-3P-palm [cytosol] + CoA [cytosol]. (No4), encoded by GPAT2.
- palmitoleoyl-CoA + sn-glycerol-3-phosphate -> pmet_HMR_0494 in the cytosol. (arm), encoded by GPAM or GPAT3 or GPAT4 or GPAT2.
- 0.0030259 prot_Q9HCL2 [extracellular] + pmet_HMR_0494 [cytosol] -> 1-acylglycerol-3P-palmn [cytosol] + CoA [cytosol]. (No1), encoded by GPAM.
- 0.0030259 prot_Q53EU6 [extracellular] + pmet_HMR_0494 [cytosol] -> 1-acylglycerol-3P-palmn [cytosol] + CoA [cytosol]. (No2), encoded by GPAT3.
- 0.0030259 prot_Q86UL3 [extracellular] + pmet_HMR_0494 [cytosol] -> 1-acylglycerol-3P-palmn [cytosol] + CoA [cytosol]. (No3), encoded by GPAT4.
- 0.0030259 prot_Q6NUI2 [extracellular] + pmet_HMR_0494 [cytosol] -> 1-acylglycerol-3P-palmn [cytosol] + CoA [cytosol]. (No4), encoded by GPAT2.
- 7-hexadecenoyl-CoA + sn-glycerol-3-phosphate -> pmet_HMR_0495 in the cytosol. (arm), encoded by GPAM or GPAT3 or GPAT4 or GPAT2.
- 0.0030259 prot_Q9HCL2 [extracellular] + pmet_HMR_0495 [cytosol] -> 1-acylglycerol-3P-7-hexade [cytosol] + CoA [cytosol]. (No1), encoded by GPAM.
- 0.0030259 prot_Q53EU6 [extracellular] + pmet_HMR_0495 [cytosol] -> 1-acylglycerol-3P-7-hexade [cytosol] + CoA [cytosol]. (No2), encoded by GPAT3.
- 0.0030259 prot_Q86UL3 [extracellular] + pmet_HMR_0495 [cytosol] -> 1-acylglycerol-3P-7-hexade [cytosol] + CoA [cytosol]. (No3), encoded by GPAT4.
- 0.0030259 prot_Q6NUI2 [extracellular] + pmet_HMR_0495 [cytosol] -> 1-acylglycerol-3P-7-hexade [cytosol] + CoA [cytosol]. (No4), encoded by GPAT2.
- heptadecanoyl-CoA + sn-glycerol-3-phosphate -> pmet_HMR_0496 in the cytosol. (arm), encoded by GPAM or GPAT3 or GPAT4 or GPAT2.
- 0.0030259 prot_Q9HCL2 [extracellular] + pmet_HMR_0496 [cytosol] -> 1-acylglycerol-3P-heptade [cytosol] + CoA [cytosol]. (No1), encoded by GPAM.
- 0.0030259 prot_Q53EU6 [extracellular] + pmet_HMR_0496 [cytosol] -> 1-acylglycerol-3P-heptade [cytosol] + CoA [cytosol]. (No2), encoded by GPAT3.
- 0.0030259 prot_Q86UL3 [extracellular] + pmet_HMR_0496 [cytosol] -> 1-acylglycerol-3P-heptade [cytosol] + CoA [cytosol]. (No3), encoded by GPAT4.
- 0.0030259 prot_Q6NUI2 [extracellular] + pmet_HMR_0496 [cytosol] -> 1-acylglycerol-3P-heptade [cytosol] + CoA [cytosol]. (No4), encoded by GPAT2.
- (10Z)-heptadecenoyl-CoA + sn-glycerol-3-phosphate -> pmet_HMR_0497 in the cytosol. (arm), encoded by GPAM or GPAT3 or GPAT4 or GPAT2.
- 0.0030259 prot_Q9HCL2 [extracellular] + pmet_HMR_0497 [cytosol] -> 1-acylglycerol-3P-10-heptade [cytosol] + CoA [cytosol]. (No1), encoded by GPAM.
- 0.0030259 prot_Q53EU6 [extracellular] + pmet_HMR_0497 [cytosol] -> 1-acylglycerol-3P-10-heptade [cytosol] + CoA [cytosol]. (No2), encoded by GPAT3.
- 0.0030259 prot_Q86UL3 [extracellular] + pmet_HMR_0497 [cytosol] -> 1-acylglycerol-3P-10-heptade [cytosol] + CoA [cytosol]. (No3), encoded by GPAT4.
- 0.0030259 prot_Q6NUI2 [extracellular] + pmet_HMR_0497 [cytosol] -> 1-acylglycerol-3P-10-heptade [cytosol] + CoA [cytosol]. (No4), encoded by GPAT2.
- 9-heptadecenoyl-CoA + sn-glycerol-3-phosphate -> pmet_HMR_0498 in the cytosol. (arm), encoded by GPAM or GPAT3 or GPAT4 or GPAT2.
- 0.0030259 prot_Q9HCL2 [extracellular] + pmet_HMR_0498 [cytosol] -> 1-acylglycerol-3P-9-heptade [cytosol] + CoA [cytosol]. (No1), encoded by GPAM.
- 0.0030259 prot_Q53EU6 [extracellular] + pmet_HMR_0498 [cytosol] -> 1-acylglycerol-3P-9-heptade [cytosol] + CoA [cytosol]. (No2), encoded by GPAT3.
- 0.0030259 prot_Q86UL3 [extracellular] + pmet_HMR_0498 [cytosol] -> 1-acylglycerol-3P-9-heptade [cytosol] + CoA [cytosol]. (No3), encoded by GPAT4.
- 0.0030259 prot_Q6NUI2 [extracellular] + pmet_HMR_0498 [cytosol] -> 1-acylglycerol-3P-9-heptade [cytosol] + CoA [cytosol]. (No4), encoded by GPAT2.
- sn-glycerol-3-phosphate + stearoyl-CoA -> pmet_HMR_0499 in the cytosol. (arm), encoded by GPAM or GPAT3 or GPAT4 or GPAT2.
- 0.0030259 prot_Q9HCL2 [extracellular] + pmet_HMR_0499 [cytosol] -> 1-acylglycerol-3P-stea [cytosol] + CoA [cytosol]. (No1), encoded by GPAM.
- 0.0030259 prot_Q53EU6 [extracellular] + pmet_HMR_0499 [cytosol] -> 1-acylglycerol-3P-stea [cytosol] + CoA [cytosol]. (No2), encoded by GPAT3.
- 0.0030259 prot_Q86UL3 [extracellular] + pmet_HMR_0499 [cytosol] -> 1-acylglycerol-3P-stea [cytosol] + CoA [cytosol]. (No3), encoded by GPAT4.
- 0.0030259 prot_Q6NUI2 [extracellular] + pmet_HMR_0499 [cytosol] -> 1-acylglycerol-3P-stea [cytosol] + CoA [cytosol]. (No4), encoded by GPAT2.
- (13Z)-octadecenoyl-CoA + sn-glycerol-3-phosphate -> pmet_HMR_0500 in the cytosol. (arm), encoded by GPAM or GPAT3 or GPAT4 or GPAT2.
- 0.0030259 prot_Q9HCL2 [extracellular] + pmet_HMR_0500 [cytosol] -> 1-acylglycerol-3P-13-octade [cytosol] + CoA [cytosol]. (No1), encoded by GPAM.
- 0.0030259 prot_Q53EU6 [extracellular] + pmet_HMR_0500 [cytosol] -> 1-acylglycerol-3P-13-octade [cytosol] + CoA [cytosol]. (No2), encoded by GPAT3.
- 0.0030259 prot_Q86UL3 [extracellular] + pmet_HMR_0500 [cytosol] -> 1-acylglycerol-3P-13-octade [cytosol] + CoA [cytosol]. (No3), encoded by GPAT4.
- 0.0030259 prot_Q6NUI2 [extracellular] + pmet_HMR_0500 [cytosol] -> 1-acylglycerol-3P-13-octade [cytosol] + CoA [cytosol]. (No4), encoded by GPAT2.
- cis-vaccenoyl-CoA + sn-glycerol-3-phosphate -> pmet_HMR_0501 in the cytosol. (arm), encoded by GPAM or GPAT3 or GPAT4 or GPAT2.
- 0.0030259 prot_Q9HCL2 [extracellular] + pmet_HMR_0501 [cytosol] -> 1-acylglycerol-3P-cis-vac [cytosol] + CoA [cytosol]. (No1), encoded by GPAM.
- 0.0030259 prot_Q53EU6 [extracellular] + pmet_HMR_0501 [cytosol] -> 1-acylglycerol-3P-cis-vac [cytosol] + CoA [cytosol]. (No2), encoded by GPAT3.
- 0.0030259 prot_Q86UL3 [extracellular] + pmet_HMR_0501 [cytosol] -> 1-acylglycerol-3P-cis-vac [cytosol] + CoA [cytosol]. (No3), encoded by GPAT4.
- 0.0030259 prot_Q6NUI2 [extracellular] + pmet_HMR_0501 [cytosol] -> 1-acylglycerol-3P-cis-vac [cytosol] + CoA [cytosol]. (No4), encoded by GPAT2.
- oleoyl-CoA + sn-glycerol-3-phosphate -> pmet_HMR_0502 in the cytosol. (arm), encoded by GPAM or GPAT3 or GPAT4 or GPAT2.
- 0.0030259 prot_Q9HCL2 [extracellular] + pmet_HMR_0502 [cytosol] -> 1-acylglycerol-3P-ol [cytosol] + CoA [cytosol]. (No1), encoded by GPAM.
- 0.0030259 prot_Q53EU6 [extracellular] + pmet_HMR_0502 [cytosol] -> 1-acylglycerol-3P-ol [cytosol] + CoA [cytosol]. (No2), encoded by GPAT3.
- 0.0030259 prot_Q86UL3 [extracellular] + pmet_HMR_0502 [cytosol] -> 1-acylglycerol-3P-ol [cytosol] + CoA [cytosol]. (No3), encoded by GPAT4.
- 0.0030259 prot_Q6NUI2 [extracellular] + pmet_HMR_0502 [cytosol] -> 1-acylglycerol-3P-ol [cytosol] + CoA [cytosol]. (No4), encoded by GPAT2.
- (9E)-octadecenoyl-CoA + sn-glycerol-3-phosphate -> pmet_HMR_0503 in the cytosol. (arm), encoded by GPAM or GPAT3 or GPAT4 or GPAT2.
- 0.0030259 prot_Q9HCL2 [extracellular] + pmet_HMR_0503 [cytosol] -> 1-acylglycerol-3P-9-octade [cytosol] + CoA [cytosol]. (No1), encoded by GPAM.
- 0.0030259 prot_Q53EU6 [extracellular] + pmet_HMR_0503 [cytosol] -> 1-acylglycerol-3P-9-octade [cytosol] + CoA [cytosol]. (No2), encoded by GPAT3.
- 0.0030259 prot_Q86UL3 [extracellular] + pmet_HMR_0503 [cytosol] -> 1-acylglycerol-3P-9-octade [cytosol] + CoA [cytosol]. (No3), encoded by GPAT4.
- 0.0030259 prot_Q6NUI2 [extracellular] + pmet_HMR_0503 [cytosol] -> 1-acylglycerol-3P-9-octade [cytosol] + CoA [cytosol]. (No4), encoded by GPAT2.
- (7Z)-octadecenoyl-CoA + sn-glycerol-3-phosphate -> pmet_HMR_0504 in the cytosol. (arm), encoded by GPAM or GPAT3 or GPAT4 or GPAT2.
- 0.0030259 prot_Q9HCL2 [extracellular] + pmet_HMR_0504 [cytosol] -> 1-acylglycerol-3P-7-octade [cytosol] + CoA [cytosol]. (No1), encoded by GPAM.
- 0.0030259 prot_Q53EU6 [extracellular] + pmet_HMR_0504 [cytosol] -> 1-acylglycerol-3P-7-octade [cytosol] + CoA [cytosol]. (No2), encoded by GPAT3.
- 0.0030259 prot_Q86UL3 [extracellular] + pmet_HMR_0504 [cytosol] -> 1-acylglycerol-3P-7-octade [cytosol] + CoA [cytosol]. (No3), encoded by GPAT4.
- 0.0030259 prot_Q6NUI2 [extracellular] + pmet_HMR_0504 [cytosol] -> 1-acylglycerol-3P-7-octade [cytosol] + CoA [cytosol]. (No4), encoded by GPAT2.
- (6Z,9Z)-octadecadienoyl-CoA + sn-glycerol-3-phosphate -> pmet_HMR_0505 in the cytosol. (arm), encoded by GPAM or GPAT3 or GPAT4 or GPAT2.
- 0.0030259 prot_Q9HCL2 [extracellular] + pmet_HMR_0505 [cytosol] -> 1-acylglycerol-3P-6,9-octa [cytosol] + CoA [cytosol]. (No1), encoded by GPAM.
- 0.0030259 prot_Q53EU6 [extracellular] + pmet_HMR_0505 [cytosol] -> 1-acylglycerol-3P-6,9-octa [cytosol] + CoA [cytosol]. (No2), encoded by GPAT3.
- 0.0030259 prot_Q86UL3 [extracellular] + pmet_HMR_0505 [cytosol] -> 1-acylglycerol-3P-6,9-octa [cytosol] + CoA [cytosol]. (No3), encoded by GPAT4.
- 0.0030259 prot_Q6NUI2 [extracellular] + pmet_HMR_0505 [cytosol] -> 1-acylglycerol-3P-6,9-octa [cytosol] + CoA [cytosol]. (No4), encoded by GPAT2.
- nonadecanoyl-CoA + sn-glycerol-3-phosphate -> pmet_HMR_0506 in the cytosol. (arm), encoded by GPAM or GPAT3 or GPAT4 or GPAT2.
- 0.0030259 prot_Q9HCL2 [extracellular] + pmet_HMR_0506 [cytosol] -> 1-acylglycerol-3P-nanode [cytosol] + CoA [cytosol]. (No1), encoded by GPAM.
- 0.0030259 prot_Q53EU6 [extracellular] + pmet_HMR_0506 [cytosol] -> 1-acylglycerol-3P-nanode [cytosol] + CoA [cytosol]. (No2), encoded by GPAT3.
- 0.0030259 prot_Q86UL3 [extracellular] + pmet_HMR_0506 [cytosol] -> 1-acylglycerol-3P-nanode [cytosol] + CoA [cytosol]. (No3), encoded by GPAT4.
- 0.0030259 prot_Q6NUI2 [extracellular] + pmet_HMR_0506 [cytosol] -> 1-acylglycerol-3P-nanode [cytosol] + CoA [cytosol]. (No4), encoded by GPAT2.
- eicosanoyl-CoA + sn-glycerol-3-phosphate -> pmet_HMR_0507 in the cytosol. (arm), encoded by GPAM or GPAT3 or GPAT4 or GPAT2.
- 0.0030259 prot_Q9HCL2 [extracellular] + pmet_HMR_0507 [cytosol] -> 1-acylglycerol-3P-eico [cytosol] + CoA [cytosol]. (No1), encoded by GPAM.
- 0.0030259 prot_Q53EU6 [extracellular] + pmet_HMR_0507 [cytosol] -> 1-acylglycerol-3P-eico [cytosol] + CoA [cytosol]. (No2), encoded by GPAT3.
- 0.0030259 prot_Q86UL3 [extracellular] + pmet_HMR_0507 [cytosol] -> 1-acylglycerol-3P-eico [cytosol] + CoA [cytosol]. (No3), encoded by GPAT4.
- 0.0030259 prot_Q6NUI2 [extracellular] + pmet_HMR_0507 [cytosol] -> 1-acylglycerol-3P-eico [cytosol] + CoA [cytosol]. (No4), encoded by GPAT2.
- (13Z)-eicosenoyl-CoA + sn-glycerol-3-phosphate -> pmet_HMR_0508 in the cytosol. (arm), encoded by GPAM or GPAT3 or GPAT4 or GPAT2.
- 0.0030259 prot_Q9HCL2 [extracellular] + pmet_HMR_0508 [cytosol] -> 1-acylglycerol-3P-13-eicose [cytosol] + CoA [cytosol]. (No1), encoded by GPAM.
- 0.0030259 prot_Q53EU6 [extracellular] + pmet_HMR_0508 [cytosol] -> 1-acylglycerol-3P-13-eicose [cytosol] + CoA [cytosol]. (No2), encoded by GPAT3.
- 0.0030259 prot_Q86UL3 [extracellular] + pmet_HMR_0508 [cytosol] -> 1-acylglycerol-3P-13-eicose [cytosol] + CoA [cytosol]. (No3), encoded by GPAT4.
- 0.0030259 prot_Q6NUI2 [extracellular] + pmet_HMR_0508 [cytosol] -> 1-acylglycerol-3P-13-eicose [cytosol] + CoA [cytosol]. (No4), encoded by GPAT2.
- (11Z)-eicosenoyl-CoA + sn-glycerol-3-phosphate -> pmet_HMR_0509 in the cytosol. (arm), encoded by GPAM or GPAT3 or GPAT4 or GPAT2.
- 0.0030259 prot_Q9HCL2 [extracellular] + pmet_HMR_0509 [cytosol] -> 1-acylglycerol-3P-11-eico [cytosol] + CoA [cytosol]. (No1), encoded by GPAM.
- 0.0030259 prot_Q53EU6 [extracellular] + pmet_HMR_0509 [cytosol] -> 1-acylglycerol-3P-11-eico [cytosol] + CoA [cytosol]. (No2), encoded by GPAT3.
- 0.0030259 prot_Q86UL3 [extracellular] + pmet_HMR_0509 [cytosol] -> 1-acylglycerol-3P-11-eico [cytosol] + CoA [cytosol]. (No3), encoded by GPAT4.
- 0.0030259 prot_Q6NUI2 [extracellular] + pmet_HMR_0509 [cytosol] -> 1-acylglycerol-3P-11-eico [cytosol] + CoA [cytosol]. (No4), encoded by GPAT2.
- 9-eicosenoyl-CoA + sn-glycerol-3-phosphate -> pmet_HMR_0510 in the cytosol. (arm), encoded by GPAM or GPAT3 or GPAT4 or GPAT2.
- 0.0030259 prot_Q9HCL2 [extracellular] + pmet_HMR_0510 [cytosol] -> 1-acylglycerol-3P-9-eicose [cytosol] + CoA [cytosol]. (No1), encoded by GPAM.
- 0.0030259 prot_Q53EU6 [extracellular] + pmet_HMR_0510 [cytosol] -> 1-acylglycerol-3P-9-eicose [cytosol] + CoA [cytosol]. (No2), encoded by GPAT3.
- 0.0030259 prot_Q86UL3 [extracellular] + pmet_HMR_0510 [cytosol] -> 1-acylglycerol-3P-9-eicose [cytosol] + CoA [cytosol]. (No3), encoded by GPAT4.
- 0.0030259 prot_Q6NUI2 [extracellular] + pmet_HMR_0510 [cytosol] -> 1-acylglycerol-3P-9-eicose [cytosol] + CoA [cytosol]. (No4), encoded by GPAT2.
- (8Z,11Z)-eicosadienoyl-CoA + sn-glycerol-3-phosphate -> pmet_HMR_0511 in the cytosol. (arm), encoded by GPAM or GPAT3 or GPAT4 or GPAT2.
- 0.0030259 prot_Q9HCL2 [extracellular] + pmet_HMR_0511 [cytosol] -> 1-acylglycerol-3P-8,11-eico [cytosol] + CoA [cytosol]. (No1), encoded by GPAM.
- 0.0030259 prot_Q53EU6 [extracellular] + pmet_HMR_0511 [cytosol] -> 1-acylglycerol-3P-8,11-eico [cytosol] + CoA [cytosol]. (No2), encoded by GPAT3.
- 0.0030259 prot_Q86UL3 [extracellular] + pmet_HMR_0511 [cytosol] -> 1-acylglycerol-3P-8,11-eico [cytosol] + CoA [cytosol]. (No3), encoded by GPAT4.
- 0.0030259 prot_Q6NUI2 [extracellular] + pmet_HMR_0511 [cytosol] -> 1-acylglycerol-3P-8,11-eico [cytosol] + CoA [cytosol]. (No4), encoded by GPAT2.
- (5Z,8Z,11Z)-eicosatrienoyl-CoA + sn-glycerol-3-phosphate -> pmet_HMR_0512 in the cytosol. (arm), encoded by GPAM or GPAT3 or GPAT4 or GPAT2.
- 0.0030259 prot_Q9HCL2 [extracellular] + pmet_HMR_0512 [cytosol] -> 1-acylglycerol-3P-5,8,11-eico [cytosol] + CoA [cytosol]. (No1), encoded by GPAM.
- 0.0030259 prot_Q53EU6 [extracellular] + pmet_HMR_0512 [cytosol] -> 1-acylglycerol-3P-5,8,11-eico [cytosol] + CoA [cytosol]. (No2), encoded by GPAT3.
- 0.0030259 prot_Q86UL3 [extracellular] + pmet_HMR_0512 [cytosol] -> 1-acylglycerol-3P-5,8,11-eico [cytosol] + CoA [cytosol]. (No3), encoded by GPAT4.
- 0.0030259 prot_Q6NUI2 [extracellular] + pmet_HMR_0512 [cytosol] -> 1-acylglycerol-3P-5,8,11-eico [cytosol] + CoA [cytosol]. (No4), encoded by GPAT2.
- heneicosanoyl-CoA + sn-glycerol-3-phosphate -> pmet_HMR_0513 in the cytosol. (arm), encoded by GPAM or GPAT3 or GPAT4 or GPAT2.
- 0.0030259 prot_Q9HCL2 [extracellular] + pmet_HMR_0513 [cytosol] -> 1-acylglycerol-3P-heneico [cytosol] + CoA [cytosol]. (No1), encoded by GPAM.
- 0.0030259 prot_Q53EU6 [extracellular] + pmet_HMR_0513 [cytosol] -> 1-acylglycerol-3P-heneico [cytosol] + CoA [cytosol]. (No2), encoded by GPAT3.
- 0.0030259 prot_Q86UL3 [extracellular] + pmet_HMR_0513 [cytosol] -> 1-acylglycerol-3P-heneico [cytosol] + CoA [cytosol]. (No3), encoded by GPAT4.
- 0.0030259 prot_Q6NUI2 [extracellular] + pmet_HMR_0513 [cytosol] -> 1-acylglycerol-3P-heneico [cytosol] + CoA [cytosol]. (No4), encoded by GPAT2.
- docosanoyl-CoA + sn-glycerol-3-phosphate -> pmet_HMR_0514 in the cytosol. (arm), encoded by GPAM or GPAT3 or GPAT4 or GPAT2.
- 0.0030259 prot_Q9HCL2 [extracellular] + pmet_HMR_0514 [cytosol] -> 1-acylglycerol-3P-docosa [cytosol] + CoA [cytosol]. (No1), encoded by GPAM.
- 0.0030259 prot_Q53EU6 [extracellular] + pmet_HMR_0514 [cytosol] -> 1-acylglycerol-3P-docosa [cytosol] + CoA [cytosol]. (No2), encoded by GPAT3.
- 0.0030259 prot_Q86UL3 [extracellular] + pmet_HMR_0514 [cytosol] -> 1-acylglycerol-3P-docosa [cytosol] + CoA [cytosol]. (No3), encoded by GPAT4.
- 0.0030259 prot_Q6NUI2 [extracellular] + pmet_HMR_0514 [cytosol] -> 1-acylglycerol-3P-docosa [cytosol] + CoA [cytosol]. (No4), encoded by GPAT2.
- (13Z)-docosenoyl-CoA + sn-glycerol-3-phosphate -> pmet_HMR_0515 in the cytosol. (arm), encoded by GPAM or GPAT3 or GPAT4 or GPAT2.
- 0.0030259 prot_Q9HCL2 [extracellular] + pmet_HMR_0515 [cytosol] -> 1-acylglycerol-3P-13-docose [cytosol] + CoA [cytosol]. (No1), encoded by GPAM.
- 0.0030259 prot_Q53EU6 [extracellular] + pmet_HMR_0515 [cytosol] -> 1-acylglycerol-3P-13-docose [cytosol] + CoA [cytosol]. (No2), encoded by GPAT3.
- 0.0030259 prot_Q86UL3 [extracellular] + pmet_HMR_0515 [cytosol] -> 1-acylglycerol-3P-13-docose [cytosol] + CoA [cytosol]. (No3), encoded by GPAT4.
- 0.0030259 prot_Q6NUI2 [extracellular] + pmet_HMR_0515 [cytosol] -> 1-acylglycerol-3P-13-docose [cytosol] + CoA [cytosol]. (No4), encoded by GPAT2.
- (11Z)-docosenoyl-CoA + sn-glycerol-3-phosphate -> pmet_HMR_0516 in the cytosol. (arm), encoded by GPAM or GPAT3 or GPAT4 or GPAT2.
- 0.0030259 prot_Q9HCL2 [extracellular] + pmet_HMR_0516 [cytosol] -> 1-acylglycerol-3P-11-docose [cytosol] + CoA [cytosol]. (No1), encoded by GPAM.
- 0.0030259 prot_Q53EU6 [extracellular] + pmet_HMR_0516 [cytosol] -> 1-acylglycerol-3P-11-docose [cytosol] + CoA [cytosol]. (No2), encoded by GPAT3.
- 0.0030259 prot_Q86UL3 [extracellular] + pmet_HMR_0516 [cytosol] -> 1-acylglycerol-3P-11-docose [cytosol] + CoA [cytosol]. (No3), encoded by GPAT4.
- 0.0030259 prot_Q6NUI2 [extracellular] + pmet_HMR_0516 [cytosol] -> 1-acylglycerol-3P-11-docose [cytosol] + CoA [cytosol]. (No4), encoded by GPAT2.
- sn-glycerol-3-phosphate + tricosanoyl-CoA -> pmet_HMR_0517 in the cytosol. (arm), encoded by GPAM or GPAT3 or GPAT4 or GPAT2.
- 0.0030259 prot_Q9HCL2 [extracellular] + pmet_HMR_0517 [cytosol] -> 1-acylglycerol-3P-trico [cytosol] + CoA [cytosol]. (No1), encoded by GPAM.
- 0.0030259 prot_Q53EU6 [extracellular] + pmet_HMR_0517 [cytosol] -> 1-acylglycerol-3P-trico [cytosol] + CoA [cytosol]. (No2), encoded by GPAT3.
- 0.0030259 prot_Q86UL3 [extracellular] + pmet_HMR_0517 [cytosol] -> 1-acylglycerol-3P-trico [cytosol] + CoA [cytosol]. (No3), encoded by GPAT4.
- 0.0030259 prot_Q6NUI2 [extracellular] + pmet_HMR_0517 [cytosol] -> 1-acylglycerol-3P-trico [cytosol] + CoA [cytosol]. (No4), encoded by GPAT2.
- sn-glycerol-3-phosphate + tetracosanoyl-CoA -> pmet_HMR_0518 in the cytosol. (arm), encoded by GPAM or GPAT3 or GPAT4 or GPAT2.
- 0.0030259 prot_Q9HCL2 [extracellular] + pmet_HMR_0518 [cytosol] -> 1-acylglycerol-3P-tetraco [cytosol] + CoA [cytosol]. (No1), encoded by GPAM.
- 0.0030259 prot_Q53EU6 [extracellular] + pmet_HMR_0518 [cytosol] -> 1-acylglycerol-3P-tetraco [cytosol] + CoA [cytosol]. (No2), encoded by GPAT3.
- 0.0030259 prot_Q86UL3 [extracellular] + pmet_HMR_0518 [cytosol] -> 1-acylglycerol-3P-tetraco [cytosol] + CoA [cytosol]. (No3), encoded by GPAT4.
- 0.0030259 prot_Q6NUI2 [extracellular] + pmet_HMR_0518 [cytosol] -> 1-acylglycerol-3P-tetraco [cytosol] + CoA [cytosol]. (No4), encoded by GPAT2.
- (15Z)-tetracosenoyl-CoA + sn-glycerol-3-phosphate -> pmet_HMR_0519 in the cytosol. (arm), encoded by GPAM or GPAT3 or GPAT4 or GPAT2.
- 0.0030259 prot_Q9HCL2 [extracellular] + pmet_HMR_0519 [cytosol] -> 1-acylglycerol-3P-15-tetra [cytosol] + CoA [cytosol]. (No1), encoded by GPAM.
- 0.0030259 prot_Q53EU6 [extracellular] + pmet_HMR_0519 [cytosol] -> 1-acylglycerol-3P-15-tetra [cytosol] + CoA [cytosol]. (No2), encoded by GPAT3.
- 0.0030259 prot_Q86UL3 [extracellular] + pmet_HMR_0519 [cytosol] -> 1-acylglycerol-3P-15-tetra [cytosol] + CoA [cytosol]. (No3), encoded by GPAT4.
- 0.0030259 prot_Q6NUI2 [extracellular] + pmet_HMR_0519 [cytosol] -> 1-acylglycerol-3P-15-tetra [cytosol] + CoA [cytosol]. (No4), encoded by GPAT2.
- hexacosanoyl-CoA + sn-glycerol-3-phosphate -> pmet_HMR_0520 in the cytosol. (arm), encoded by GPAM or GPAT3 or GPAT4 or GPAT2.
- 0.0030259 prot_Q9HCL2 [extracellular] + pmet_HMR_0520 [cytosol] -> 1-acylglycerol-3P-hexacosa [cytosol] + CoA [cytosol]. (No1), encoded by GPAM.
- 0.0030259 prot_Q53EU6 [extracellular] + pmet_HMR_0520 [cytosol] -> 1-acylglycerol-3P-hexacosa [cytosol] + CoA [cytosol]. (No2), encoded by GPAT3.
- 0.0030259 prot_Q86UL3 [extracellular] + pmet_HMR_0520 [cytosol] -> 1-acylglycerol-3P-hexacosa [cytosol] + CoA [cytosol]. (No3), encoded by GPAT4.
- 0.0030259 prot_Q6NUI2 [extracellular] + pmet_HMR_0520 [cytosol] -> 1-acylglycerol-3P-hexacosa [cytosol] + CoA [cytosol]. (No4), encoded by GPAT2.
- hexacosenoyl-CoA + sn-glycerol-3-phosphate -> pmet_HMR_0521 in the cytosol. (arm), encoded by GPAM or GPAT3 or GPAT4 or GPAT2.
- 0.0030259 prot_Q9HCL2 [extracellular] + pmet_HMR_0521 [cytosol] -> 1-acylglycerol-3P-hexecose [cytosol] + CoA [cytosol]. (No1), encoded by GPAM.
- 0.0030259 prot_Q53EU6 [extracellular] + pmet_HMR_0521 [cytosol] -> 1-acylglycerol-3P-hexecose [cytosol] + CoA [cytosol]. (No2), encoded by GPAT3.
- 0.0030259 prot_Q86UL3 [extracellular] + pmet_HMR_0521 [cytosol] -> 1-acylglycerol-3P-hexecose [cytosol] + CoA [cytosol]. (No3), encoded by GPAT4.
- 0.0030259 prot_Q6NUI2 [extracellular] + pmet_HMR_0521 [cytosol] -> 1-acylglycerol-3P-hexecose [cytosol] + CoA [cytosol]. (No4), encoded by GPAT2.
- linolenoyl-CoA + sn-glycerol-3-phosphate -> pmet_HMR_0522 in the cytosol. (arm), encoded by GPAM or GPAT3 or GPAT4 or GPAT2.
- 0.0030259 prot_Q9HCL2 [extracellular] + pmet_HMR_0522 [cytosol] -> 1-acylglycerol-3P-linolen [cytosol] + CoA [cytosol]. (No1), encoded by GPAM.
- 0.0030259 prot_Q53EU6 [extracellular] + pmet_HMR_0522 [cytosol] -> 1-acylglycerol-3P-linolen [cytosol] + CoA [cytosol]. (No2), encoded by GPAT3.
- 0.0030259 prot_Q86UL3 [extracellular] + pmet_HMR_0522 [cytosol] -> 1-acylglycerol-3P-linolen [cytosol] + CoA [cytosol]. (No3), encoded by GPAT4.
- 0.0030259 prot_Q6NUI2 [extracellular] + pmet_HMR_0522 [cytosol] -> 1-acylglycerol-3P-linolen [cytosol] + CoA [cytosol]. (No4), encoded by GPAT2.
- (6Z,9Z,12Z,15Z)-octadecatetraenoyl-CoA + sn-glycerol-3-phosphate -> pmet_HMR_0523 in the cytosol. (arm), encoded by GPAM or GPAT3 or GPAT4 or GPAT2.
- 0.0030259 prot_Q9HCL2 [extracellular] + pmet_HMR_0523 [cytosol] -> 1-acylglycerol-3P-6,9,12,15-octa [cytosol] + CoA [cytosol]. (No1), encoded by GPAM.
- 0.0030259 prot_Q53EU6 [extracellular] + pmet_HMR_0523 [cytosol] -> 1-acylglycerol-3P-6,9,12,15-octa [cytosol] + CoA [cytosol]. (No2), encoded by GPAT3.
- 0.0030259 prot_Q86UL3 [extracellular] + pmet_HMR_0523 [cytosol] -> 1-acylglycerol-3P-6,9,12,15-octa [cytosol] + CoA [cytosol]. (No3), encoded by GPAT4.
- 0.0030259 prot_Q6NUI2 [extracellular] + pmet_HMR_0523 [cytosol] -> 1-acylglycerol-3P-6,9,12,15-octa [cytosol] + CoA [cytosol]. (No4), encoded by GPAT2.
- (8Z,11Z,14Z,17Z)-eicosatetraenoyl-CoA + sn-glycerol-3-phosphate -> pmet_HMR_0524 in the cytosol. (arm), encoded by GPAM or GPAT3 or GPAT4 or GPAT2.

Subsystem: Glycerolipid metabolism